Model Exported from COBRA Toolbox (EnuhBlaise/Halomonas-elongata-Genome-Scale-Model): Glycine, serine and threonine metabolism
Organism: Halomonas
4 reactions and 4 genes.
The model file names no subsystems; reactions are grouped by the subsystem or pathway that their identifiers have in BiGG, VMH, KEGG or MetaCyc, so a group may be only a fragment of its pathway.

1. Glycine-cleavage complex (GCCa), EC 1.4.4.2
   H+ + Glycine + Lipoylprotein -> CO2 + S Aminomethyldihydrolipoylprotein  (unknownCompartment1)
   Genes: fig_2745_489_peg_3322

2. Dihydrolipoamide dehydrogenase (LPD5)
   NAD+ + Dihydrolipoyl carrier protein LarG -> H+ + NADH + Lipoyl carrier protein LarG  (unknownCompartment1)
   Genes: fig_2745_489_peg_1358

3. 2-Oxobutanoate dehydrogenase, cytosolic (OBDHc)
   NAD+ + CoA + 2-Oxobutanoate -> NADH + CO2 + Propanoyl-CoA  (unknownCompartment1)
   Genes: fig_2745_489_peg_1669 or (fig_2745_489_peg_1358 and fig_2745_489_peg_1669)

4. SER AL (SER_AL), EC 4.3.1.19
   L-Serine -> H+ + Pyruvate + Ammonia  (unknownCompartment1)
   Genes: fig_2745_489_peg_2514